One subsystem of KBase model GCF_000259275.1, a genome-scale metabolic model of Helicobacter cetorum MIT 99-5656: 5 reactions and 3 genes.
The model file names no subsystems; reactions are grouped by the subsystem or pathway that their identifiers have in BiGG, VMH, KEGG or MetaCyc, so a group may be only a fragment of its pathway.

- NADP + 5-10-Methylenetetrahydrofolate <-> NADPH + 5-10-Methenyltetrahydrofolate in the cytosol. 5,10-methylenetetrahydrofolate:NADP+ oxidoreductase (EC 1.5.1.5), encoded by HCD_RS01370.
- H2O + 5-10-Methenyltetrahydrofolate <-> H+ + 10-Formyltetrahydrofolate in the cytosol. 5,10-Methenyltetrahydrofolate 5-hydrolase(decyclizing) (EC 3.5.4.9), encoded by HCD_RS01370.
- ATP + 5-Formyltetrahydrofolate -> ADP + Phosphate + 5-10-Methenyltetrahydrofolate in the cytosol. 5-Formyltetrahydrofolate cyclo-ligase (ADP-forming) (EC 6.3.3.2), encoded by HCD_RS06940.
- NADP + Tetrahydrofolate <-> NADPH + H+ + Dihydrofolate in the cytosol. 5,6,7,8-Tetrahydrofolate:NADP+ oxidoreductase (EC 1.5.1.3), encoded by HCD_RS07740.
- NADP + Dihydrofolate <-> NADPH + H+ + Folate in the cytosol. Dihydrofolate:NADP+ oxidoreductase (EC 1.5.1.3), encoded by HCD_RS07740.

Genes: HCD_RS01370, HCD_RS06940, HCD_RS07740

Subsystem: One carbon pool by folate